Heme synthesis in Lactobacillus paracasei subsp tolerans Lpl7
Subsystem of AGORA2 Lactobacillus paracasei subsp tolerans Lpl7, a genome-scale metabolic model of Lactobacillus paracasei subsp tolerans Lpl7, version 2.01. It holds 6 reactions and 1 gene.
Reactions are grouped by the subsystem they have in other AGORA2 strains.

reaction | equation | compartment | EC | gene rule | PMID
FCLTc: Ferrochelatase, Cytosol | Fe2+ + Protoporphyrin -> 2 H+ + Protoheme | cytoplasm | - | LPL7_RS09900 | -
G1SAT: glutamate-1-semialdehyde aminotransferase | L-Glutamate 1-semialdehyde <-> 5-Amino-4-oxopentanoate | cytoplasm | 5.4.3.8 | - | -
PPBNGS: Porphobilinogen Synthase | 2 5-Amino-4-oxopentanoate -> 2 H2O + H+ + Porphobilinogen | cytoplasm | 4.2.1.24 | - | -
HMBS: Hydroxymethylbilane Synthase | H2O + 4 Porphobilinogen -> Hydroxymethylbilane + 4 Ammonium | cytoplasm | 2.5.1.61, 4.3.1.8 | - | -
UPP3S: Uroporphyrinogen-Iii Synthase | Hydroxymethylbilane -> H2O + Uroporphyrinogen III | cytoplasm | 4.2.1.75 | - | -
UPPDC1: Uroporphyrinogen Decarboxylase (Uroporphyrinogen Iii) | 4 H+ + Uroporphyrinogen III -> 4 CO2 + Coproporphyrinogen III | cytoplasm | 4.1.1.37 | - | -